The Consensus Genome-Scale Metabolic Model of Yeast (tkn-tub/bioelectrodynamics): Transport [c, p]
Organism: Saccharomyces cerevisiae S288C
45 reactions and 4 genes.

reaction | equation | compartment | EC | gene rule | PMID
ADP/ATP transporter | ADP [peroxisome] + ATP [cytoplasm] + H+ [peroxisome] => ADP [cytoplasm] + ATP [peroxisome] + H+ [cytoplasm] | several | - | ANT1 | -
AMP/ATP transporter | AMP [peroxisome] + ATP [cytoplasm] + H+ [peroxisome] => AMP [cytoplasm] + ATP [peroxisome] + H+ [cytoplasm] | several | - | ANT1 | -
octadecanoate (n-C18:0) transport | stearate [cytoplasm] <=> stearate [peroxisome] | several | - | PXA2 and PXA1 | -
4-hydroxy-2-oxoglutarate transport | 4-hydroxy-2-oxoglutarate [cytoplasm] <=> 4-hydroxy-2-oxoglutarate [peroxisome] | several | - | - | -
acetylcarnitine transport | O-acetylcarnitine [peroxisome] => O-acetylcarnitine [cytoplasm] | several | - | - | -
AKG transporter, peroxisome | 2-oxoglutarate [cytoplasm] <=> 2-oxoglutarate [peroxisome] | several | - | - | -
aspartate-glutamate transporter | L-aspartate [cytoplasm] + L-glutamate [peroxisome] <=> L-aspartate [peroxisome] + L-glutamate [cytoplasm] | several | - | - | -
carnitine transport | (R)-carnitine [cytoplasm] => (R)-carnitine [peroxisome] | several | - | - | -
carnitine-acetylcarnitine carrier | (R)-carnitine [cytoplasm] + O-acetylcarnitine [peroxisome] => (R)-carnitine [peroxisome] + O-acetylcarnitine [cytoplasm] | several | - | - | -
CO2 transport | CO2 [cytoplasm] <=> CO2 [peroxisome] | several | - | - | -
coenzyme A transport | CoA [peroxisome] <=> CoA [cytoplasm] | several | - | - | -
diphosphate transport | diphosphate [cytoplasm] <=> diphosphate [peroxisome] | several | - | - | -
fatty acid transport | decanoate [cytoplasm] <=> decanoate [peroxisome] | several | - | FAT1 | -
fatty acid transport | laurate [cytoplasm] <=> laurate [peroxisome] | several | - | PXA2 and PXA1 | -
fatty acid transport | myristate [cytoplasm] <=> myristate [peroxisome] | several | - | PXA2 and PXA1 | -
fatty acid transport | palmitate [cytoplasm] <=> palmitate [peroxisome] | several | - | PXA2 and PXA1 | -
fatty acid transport | palmitoleate [cytoplasm] <=> palmitoleate [peroxisome] | several | - | FAT1 | -
fatty acid transport | octanoate [cytoplasm] <=> octanoate [peroxisome] | several | - | - | -
glyoxylate transport | glyoxylate [cytoplasm] <=> glyoxylate [peroxisome] | several | - | - | -
H+ diffusion | H+ [cytoplasm] <=> H+ [peroxisome] | several | - | - | -
L-erythro-4-hydroxyglutamate transport | erythro-4-hydroxy-L-glutamic acid [cytoplasm] <=> erythro-4-hydroxy-L-glutamic acid [peroxisome] | several | - | - | -
NMN transport | NMN [cytoplasm] <=> NMN [peroxisome] | several | - | - | -
O2 transport | oxygen [cytoplasm] <=> oxygen [peroxisome] | several | - | - | -
oxidized thioredoxin transport | TRX1 disulphide [cytoplasm] <=> TRX1 disulphide [peroxisome] | several | - | - | -
reduced thioredoxin transport | TRX1 [cytoplasm] <=> TRX1 [peroxisome] | several | - | - | -
tyrosine transport | L-tyrosine [cytoplasm] <=> L-tyrosine [peroxisome] | several | - | - | -
water diffusion | H2O [cytoplasm] <=> H2O [peroxisome] | several | - | - | -
fatty acyl-CoA transport via ABC system (C12:0) | ATP [cytoplasm] + H2O [cytoplasm] + lauroyl-CoA [cytoplasm] => ADP [cytoplasm] + H+ [cytoplasm] + lauroyl-CoA [peroxisome] + phosphate [cytoplasm] | several | - | PXA2 and PXA1 | -
fatty acyl-CoA transport via ABC system (C14:0) | ATP [cytoplasm] + H2O [cytoplasm] + myristoyl-CoA [cytoplasm] => ADP [cytoplasm] + H+ [cytoplasm] + myristoyl-CoA [peroxisome] + phosphate [cytoplasm] | several | - | PXA2 and PXA1 | -
fatty acyl-CoA transport via ABC system (C16:0) | ATP [cytoplasm] + H2O [cytoplasm] + palmitoyl-CoA [cytoplasm] => ADP [cytoplasm] + H+ [cytoplasm] + palmitoyl-CoA [peroxisome] + phosphate [cytoplasm] | several | - | PXA2 and PXA1 | -
fatty acyl-CoA transport via ABC system (C16:1) | ATP [cytoplasm] + H2O [cytoplasm] + palmitoleoyl-CoA(4-) [cytoplasm] => ADP [cytoplasm] + H+ [cytoplasm] + phosphate [cytoplasm] + palmitoleoyl-CoA(4-) [peroxisome] | several | - | PXA2 and PXA1 | -
fatty acyl-CoA transport via ABC system (C18:0) | ATP [cytoplasm] + H2O [cytoplasm] + stearoyl-CoA [cytoplasm] => ADP [cytoplasm] + H+ [cytoplasm] + phosphate [cytoplasm] + stearoyl-CoA [peroxisome] | several | - | PXA2 and PXA1 | -
fatty acyl-CoA transport via ABC system (C18:1) | ATP [cytoplasm] + H2O [cytoplasm] + oleoyl-CoA [cytoplasm] => ADP [cytoplasm] + H+ [cytoplasm] + oleoyl-CoA [peroxisome] + phosphate [cytoplasm] | several | - | PXA2 and PXA1 | -
fatty acyl-CoA transport via ABC system (C20:0) | ATP [cytoplasm] + H2O [cytoplasm] + icosanoyl-CoA [cytoplasm] => ADP [cytoplasm] + H+ [cytoplasm] + phosphate [cytoplasm] + icosanoyl-CoA [peroxisome] | several | - | PXA2 and PXA1 | -
fatty acyl-CoA transport via ABC system (C22:0) | ATP [cytoplasm] + H2O [cytoplasm] + docosanoyl-CoA [cytoplasm] => ADP [cytoplasm] + H+ [cytoplasm] + phosphate [cytoplasm] + docosanoyl-CoA [peroxisome] | several | - | PXA2 and PXA1 | -
fatty acyl-CoA transport via ABC system (C24:0) | ATP [cytoplasm] + H2O [cytoplasm] + tetracosanoyl-CoA [cytoplasm] => ADP [cytoplasm] + H+ [cytoplasm] + phosphate [cytoplasm] + tetracosanoyl-CoA [peroxisome] | several | - | PXA2 and PXA1 | -
fatty acyl-CoA transport via ABC system (C26:0) | ATP [cytoplasm] + H2O [cytoplasm] + hexacosanoyl-CoA [cytoplasm] => ADP [cytoplasm] + H+ [cytoplasm] + hexacosanoyl-CoA [peroxisome] + phosphate [cytoplasm] | several | - | PXA2 and PXA1 | -
butyrate (n-C4:0) transport, cytoplasm-peroxisome | butyrate [cytoplasm] <=> butyrate [peroxisome] | several | - | - | -
hexanoate (n-C6:0) transport, cytoplasm-peroxisome | hexanoate [cytoplasm] <=> hexanoate [peroxisome] | several | - | - | -
octadecenoate (n-C18:1) transport, cytoplasm-peroxisome | oleate [cytoplasm] <=> oleate [peroxisome] | several | - | PXA2 and PXA1 | -
3-(4-hydroxyphenyl)pyruvate transport | 3-(4-hydroxyphenyl)pyruvate [cytoplasm] + H+ [cytoplasm] <=> 3-(4-hydroxyphenyl)pyruvate [peroxisome] + H+ [peroxisome] | several | - | - | -
propionate transport, cytosol | propionate [peroxisome] <=> propionate [cytoplasm] | several | - | - | -
citrate/isocitrate antiport | citrate [cytoplasm] + isocitrate [peroxisome] <=> citrate [peroxisome] + isocitrate [cytoplasm] | several | - | - | -
citrate/malate antiport | (S)-malate [cytoplasm] + citrate [peroxisome] <=> (S)-malate [peroxisome] + citrate [cytoplasm] | several | - | - | -
malate/oxaloacetate shuttle | (S)-malate [peroxisome] + oxaloacetate [cytoplasm] <=> (S)-malate [cytoplasm] + oxaloacetate [peroxisome] | several | - | - | -

Genes: ANT1, PXA2, PXA1, FAT1